Lipoic acid metabolism - Methanococcus maripaludis C7
KEGG pathway mmz00785
Organism: Methanococcus maripaludis C7 (Prokaryotes > Archaea > Methanobacteriota > Methanococcus)
Projected from a reference pathway through KEGG orthologs, so not all of it need apply to this organism.
Class: Metabolism > Metabolism of cofactors and vitamins

[Reactions]
- Enzyme N6-(dihydrolipoyl)lysine <=> Enzyme N6-(lipoyl)lysine. Enzyme N6-(dihydrolipoyl)lysine + NAD+ <=> Enzyme N6-(lipoyl)lysine + NADH + H+ (R07618, EC 1.8.1.4). Catalysed by dihydrolipoyl dehydrogenase: MmarC7_0577.
- Dihydrolipoylprotein <=> Lipoylprotein. Dihydrolipoylprotein + NAD+ <=> Lipoylprotein + NADH + H+ (R03815, EC 1.8.1.4). Catalysed by dihydrolipoyl dehydrogenase: MmarC7_0577.

[Modules complete in this genome]
- Pyruvate oxidation, pyruvate => acetyl-CoA (M00307)
